2775506928_genes (wtscott31/megasphaera-mjr8396c-gem): bisabolene biosynthesis (engineered)
Organism: an organism or community that the file does not name
4 reactions and 1 gene.

- Isopentenyldiphosphate <-> DMAPP in the cytosol. Isopentenyl-diphosphate delta3-delta2-isomerase (EC 5.3.3.2), no gene assigned.
- Isopentenyldiphosphate + DMAPP <-> PPi + H+ + Geranyldiphosphate in the cytosol. Dimethylallyl-diphosphate:isopentenyl-diphosphate (EC 2.5.1.1), encoded by 2776382494.
- Isopentenyldiphosphate + Geranyldiphosphate -> PPi + H+ + Farnesyldiphosphate in the cytosol. Geranyl-diphosphate:isopentenyl-diphosphate geranyltrans-transferase (EC 2.5.1.10), encoded by 2776382494.
- Isopentenyl phosphate <-> DMAP in the cytosol. Isopentenyl phosphate isomerase (EC 5.3.3.2), no gene assigned.